# Cardiolipin Biosynthesis CL(i-12:0/i-20:0/a-15:0/a-21:0)[rac] (PW500555)

Organism: Homo sapiens
Category: Metabolic

## Summary
Cardiolipin (CL) is an important component of the inner mitochondrial membrane where it constitutes about 20% of the total lipid composition. It is essential for the optimal function of numerous enzymes that are involved in mitochondrial energy metabolism (Wikipedia). Cardiolipin biosynthesis occurs mainly in the mitochondria, but there also exists an alternative synthesis route for CDP-diacylglycerol that takes place in the endoplasmic reticulum. This second route may supplement this pathway. All membrane-localized enzymes are coloured dark green in the image. First, dihydroxyacetone phosphate (or glycerone phosphate) from glycolysis is used by the cytosolic enzyme glycerol-3-phosphate dehydrogenase [NAD(+)] to synthesize sn-glycerol 3-phosphate. Second, the mitochondrial outer membrane enzyme glycerol-3-phosphate acyltransferase esterifies an acyl-group to the sn-1 position of sn-glycerol 3-phosphate to form 1-acyl-sn-glycerol 3-phosphate (lysophosphatidic acid or LPA). Third, the enzyme 1-acyl-sn-glycerol-3-phosphate acyltransferase converts LPA into phosphatidic acid (PA or 1,2-diacyl-sn-glycerol 3-phosphate) by esterifying an acyl-group to the sn-2 position of the glycerol backbone. PA is then transferred to the inner mitochondrial membrane to continue cardiolipin synthesis. Fourth, magnesium-dependent phosphatidate cytidylyltransferase catalyzes the conversion of PA into CDP-diacylglycerol. Fifth, CDP-diacylglycerol--glycerol-3-phosphate 3-phosphatidyltransferase synthesizes phosphatidylglycerophosphate (PGP). Sixth, phosphatidylglycerophosphatase and protein-tyrosine phosphatase dephosphorylates PGP to form phosphatidylglycerol (PG). Last, cardiolipin synthase catalyzes the synthesis of cardiolipin by transferring a phosphatidyl group from a second CDP-diacylglycerol to PG. It requires a divalent metal cation cofactor.

## Reactions among these elements
1. Dihydroxyacetone phosphate + NADH => Glycerol 3-phosphate + NAD; enzyme: Glycerol-3-phosphate dehydrogenase [NAD(+)], cytoplasmic (GPD1)
2. Isododecanoyl-CoA + Glycerol 3-phosphate => Coenzyme A + LysoPA(i-12:0/0:0); enzyme: Glycerol-3-phosphate acyltransferase (GPAM)
3. LysoPA(i-12:0/0:0) + Isoeicosanoyl-CoA => PA(i-12:0/i-20:0) + Coenzyme A; enzyme: 1-Acyl-sn-glycerol-3-phosphate acyltransferase epsilon (AGPAT5)
4. Cytidine triphosphate + PA(i-12:0/i-20:0) => Pyrophosphate + CDP-DG(i-12:0/i-20:0); enzyme: Phosphatidate cytidylyltransferase 2 (CDS2)
5. CDP-DG(i-12:0/i-20:0) + Glycerol 3-phosphate => PGP(i-12:0/i-20:0) + Cytidine monophosphate; enzyme: CDP-diacylglycerol--glycerol-3-phosphate 3-phosphatidyltransferase, mitochondrial (PGS1)

## Proteins
Glycerol-3-phosphate dehydrogenase [NAD(+)], cytoplasmic (GPD1, P21695); 1-Acyl-sn-glycerol-3-phosphate acyltransferase epsilon (AGPAT5, Q9NUQ2); Phosphatidate cytidylyltransferase 2 (CDS2, O95674); CDP-diacylglycerol--glycerol-3-phosphate 3-phosphatidyltransferase, mitochondrial (PGS1, Q32NB8); Phosphatidylglycerophosphatase and protein-tyrosine phosphatase 1 (PTPMT1, Q8WUK0); Cardiolipin synthase (CRLS1, Q9UJA2); Glycerol-3-phosphate acyltransferase

## Genes in the diagram
GPAM

## Metabolites
CDP-DG(a-15:0/a-21:0); CDP-DG(i-12:0/i-20:0); Coenzyme A; Cytidine monophosphate; Cytidine triphosphate; Dihydroxyacetone phosphate; Glycerol 3-phosphate; Hydrogen Ion; Isododecanoyl-CoA; Isoeicosanoyl-CoA; LysoPA(i-12:0/0:0); NAD; NADH; PA(i-12:0/i-20:0); PG(16:0/16:0); PGP(i-12:0/i-20:0); Phosphate; Pyrophosphate; Water

## References
PMID 16678169, PMID 21173190, PMID 22409430, PMID 16460752